One subsystem of 1196181.4 (emmamglass/PATHGENN), a genome-scale metabolic model of Listeria monocytogenes serotype 1/2a str. 04-5457: 23 reactions and 33 genes.
The model file names no subsystems; reactions are grouped by the subsystem or pathway that their identifiers have in BiGG, VMH, KEGG or MetaCyc, so a group may be only a fragment of its pathway.
Gene identifiers with a prefix, such as obj:EIO64_02585, appear to be sequence matches in KEGG and can belong to other species.

1. L-O-Phosphoserine phosphohydrolase, EC 3.1.3.3
   phosphoserine + H2O -> Phosphate + L-Serine  (cytosol)
   Genes: obj:EIO64_02585 or paee:R70331_02005 or fpl:Ferp_0598 or bsy:I653_06750

2. 5,10-Methylenetetrahydrofolate:glycine hydroxymethyltransferase, EC 2.1.2.1
   L-Serine + Tetrahydrofolate <-> H2O + Glycine + 5-10-Methylenetetrahydrofolate  (cytosol)
   Genes: rgl:CS053_14505 or lmo:lmo2539

3. Glycine-Cleavage Complex (Lipoylprotein), Mitochondrial, EC 1.4.4.2
   Lipoylprotein + Glycine + H+ <-> CO2 + S-Aminomethyldihydrolipoylprotein  (cytosol)
   Genes: lmn:LM5578_1488 or lmo:lmo1350

4. S-Aminomethyldihydrolipoylprotein:(6S)-Tetrahydrofolate Aminomethyltransferase (Ammonia-Forming), EC 2.1.2.10
   Tetrahydrofolate + S-Aminomethyldihydrolipoylprotein <-> NH3 + 5-10-Methylenetetrahydrofolate + Dihydrolipolprotein  (cytosol)
   Genes: lmt:LMRG_00798

5. dihydrolipoylprotein:NAD+ oxidoreductase, EC 1.8.1.4
   NAD + Dihydrolipolprotein <-> NADH + H+ + Lipoylprotein  (cytosol)
   Genes: lmn:LM5578_1511 or lmo:lmo1055

6. Rxn0-5234.M.Chlamyexp.L-Allo-Threonine, EC 4.1.2.48, 4.1.2.49, 4.1.2.5
   L-Allothreonine <-> Glycine + Acetaldehyde  (cytosol)
   Genes: lcp:LC55x_3629

7. Threonine Aldolase, EC 4.1.2.5
   L-Threonine <-> Glycine + Acetaldehyde  (cytosol)
   Genes: lcp:LC55x_3629

8. L-Serine Ammonia-Lyase, EC 4.2.1.13, 4.3.1.17, 4.3.1.19
   L-Serine -> NH3 + Pyruvate  (cytosol)
   Genes: lmn:LM5578_2014 or lmr:LMR479A_1923 or lmr:LMR479A_2101

9. Tryptophan Synthase, EC 4.2.1.20
   L-Serine + Indoleglycerol phosphate <-> H2O + L-Tryptophan + Glyceraldehyde3-phosphate  (cytosol)
   Genes: lmo:lmo1627 or lmo:lmo1628

10. D-Glycerate Dehydrogenase, EC 1.1.1.26, 1.1.1.29, 1.1.1.81
   NAD + Glycerate <-> NADH + H+ + Hydroxypyruvate  (cytosol)
   Genes: lmn:LM5578_2936 or kro:BVG79_p1000110

11. Homoserine Dehydrogenase, EC 1.1.1.3
   L-Homoserine + NAD <-> NADH + H+ + L-Aspartate4-semialdehyde  (cytosol)
   Genes: lmn:LM5578_2742

12. Aspartate-Semialdehyde Dehydrogenase, EC 1.2.1.11
   4-Phospho-L-aspartate + NADPH + H+ <-> L-Aspartate4-semialdehyde + NADP + Phosphate  (cytosol)
   Genes: kci:CKCE_0405 or lmn:LM5578_1578

13. Homoserine Dehydrogenase, EC 1.1.1.3
   NADP + L-Homoserine <-> NADPH + H+ + L-Aspartate4-semialdehyde  (cytosol)
   Genes: lmn:LM5578_2742

14. ATP:L-homoserine O-phosphotransferase, EC 2.7.1.39
   ATP + L-Homoserine -> O-Phospho-L-homoserine + ADP + H+  (cytosol)
   Genes: lmn:LM5578_2740

15. O-Phospho-L-homoserine phospho-lyase (adding water), EC 4.2.3.1, 4.2.99.2
   H2O + O-Phospho-L-homoserine -> L-Threonine + Phosphate  (cytosol)
   Genes: lmn:LM5578_2741

16. L-serine dehydratase, EC 4.3.1.19
   L-Threonine -> NH3 + 2-Oxobutyrate  (cytosol)
   Genes: lmr:LMR479A_2101

17. Creatine amidinohydrolase, EC 3.5.3.3
   Creatine + H2O -> Urea + Sarcosine  (cytosol)
   Genes: sace:GIY23_15095 or mamo:A6B35_32655

18. 3Php Transaminase, EC 2.6.1.52
   2-Oxoglutarate + phosphoserine <-> 3-Phosphonooxypyruvate + L-Glutamate  (cytosol)
   Genes: lmn:LM5578_0032

19. Phosphoglycerate Dehydrogenase, EC 1.1.1.95
   NAD + 3-Phosphoglycerate <-> NADH + H+ + 3-Phosphonooxypyruvate  (cytosol)
   Genes: lmo:lmo2824

20. Aspartate Kinase, EC 2.7.2.4
   ATP + L-Aspartate <-> ADP + 4-Phospho-L-aspartate  (cytosol)
   Genes: lmn:LM5578_1577 or lmn:LM5578_2573 or lmo:lmo1235

21. Betaine-Aldehyde Dehydrogenase, EC 1.2.1.8
   Betaine aldehyde + H2O + NAD <-> BET + NADH + 2 H+  (cytosol)
   Genes: apra:G3A50_06285

22. P-Cumic Alcohol:Nadp+ Oxidoreductase, EC 1.2.1.8
   H2O + NADP + Betaine aldehyde <-> NADPH + 2 H+ + BET  (cytosol)
   Genes: apra:G3A50_06285

23. N2-acetyl-L-2,4-diaminobutanoate amidohydrolase, EC 3.5.1.-, 3.5.1.125
   (2S)-2-acetamido-4-aminobutanoate + H2O <-> L-2,4-Diaminobutyrate + Acetate  (cytosol)
   Genes: daa:AKL17_0185

Genes: lmt:LMRG_00798, rgl:CS053_14505, lmo:lmo2539, lmn:LM5578_2014, lmr:LMR479A_1923, lmr:LMR479A_2101, obj:EIO64_02585, paee:R70331_02005, fpl:Ferp_0598, bsy:I653_06750, lmn:LM5578_2936, kro:BVG79_p1000110, kci:CKCE_0405, lmn:LM5578_1578, lmn:LM5578_2742, lmn:LM5578_2740, lmn:LM5578_1488, lmo:lmo1350, sace:GIY23_15095, mamo:A6B35_32655, lmn:LM5578_2741, lmn:LM5578_0032, lmn:LM5578_1511, lmo:lmo1055, lmn:LM5578_1577, lmn:LM5578_2573, lmo:lmo1235, lmo:lmo1627, lmo:lmo1628, lmo:lmo2824, apra:G3A50_06285, daa:AKL17_0185, lcp:LC55x_3629

Subsystem: Glycine, serine and threonine metabolism